One subsystem of AGORA2 Streptococcus mutans TCI 234, a genome-scale metabolic model of Streptococcus mutans TCI 234, version 2.01: 4 reactions and 3 genes.

1. Chloramphenicol Microbiota nitroreduction
   Chloramphenicol + H+ + NADPH ⇌ H2O + NADP+ + Nitrosochloramphenicol  (cytosol)
   Genes: 1074167.3.1031.peg or 1074167.3.260.peg

2. Clonazepam Microbiota nitroreduction
   Clonazepam + 3 H+ + 3 NADPH ⇌ 7-Aminoclonazepam + 2 H2O + 3 NADP+  (cytosol)
   Genes: 1074167.3.1031.peg or 1074167.3.260.peg

3. Cytidine Deaminase (Gemcitabine)
   Gemcitabine + H2O + H+ → 2,2-Difluorodeoxyuridine + Ammonium  (cytosol)
   Genes: 1074167.3.933.peg

4. Nitrazepam Microbiota nitroreduction
   3 H+ + 3 NADPH + Nitrazepam, Benzalin, Neozepam ⇌ 7-Amino Nitrozepam + 2 H2O + 3 NADP+  (cytosol)
   Genes: 1074167.3.1031.peg or 1074167.3.260.peg

Subsystem: Drug metabolism